One subsystem of Shewanella_baltica_S15_bc12_testmultiplegenomes (TheMEMOLab/SalmonMicrobialGenomeAtlas_SMGA), a genome-scale metabolic model of Shewanella baltica: 28 reactions and 42 genes.
The model file names no subsystems; reactions are grouped by the subsystem or pathway that their identifiers have in BiGG, VMH, KEGG or MetaCyc, so a group may be only a fragment of its pathway.

- H2O + 3 H+ + Allophanate => 2 CO2 + 2 Ammonium in the cytosol. urea 1 carboxylate amidohydrolase (EC 3.5.1.54), encoded by Shewanella_baltica_S15_bc12__testmultiplegenomes.RAST.CDS.7.
- H+ + L-Arginine => CO2 + Agmatine in the cytosol. L arginine carboxy lyase agmatine forming (EC 4.1.1.19), encoded by Shewanella_baltica_S15_bc12__testmultiplegenomes.RAST.CDS.1870.
- H2O + Agmatine => Ammonium + ncptrc in the cytosol. Agmatine iminohydrolase (EC 3.5.3.12), encoded by Shewanella_baltica_S15_bc12__testmultiplegenomes.RAST.CDS.1182.
- H+ + Ornithine => CO2 + Putrescine in the cytosol. L ornithine carboxy lyase putrescine forming (EC 4.1.1.17), encoded by Shewanella_baltica_S15_bc12__testmultiplegenomes.RAST.CDS.291 or Shewanella_baltica_S15_bc12__testmultiplegenomes.RAST.CDS.4155.
- ATP + L-Glutamate + Putrescine => H+ + ADP + Phosphate + Gamma-glutamyl-putrescine in the cytosol. glutamate putrescine ligase (EC 6.3.1.11), encoded by Shewanella_baltica_S15_bc12__testmultiplegenomes.RAST.CDS.3340.
- Succinyl-CoA + L-Arginine => H+ + CoA + N2-Succinyl-L-arginine in the cytosol. succinyl CoA L arginine N2 succinyltransferase (EC 2.3.1.109), encoded by Shewanella_baltica_S15_bc12__testmultiplegenomes.RAST.CDS.600.
- 2 H2O + 2 H+ + N2-Succinyl-L-arginine => CO2 + 2 Ammonium + N2-Succinyl-L-ornithine in the cytosol. N2 succinyl L arginine iminohydrolase decarboxylating (EC 2.6.1.69, 3.5.3.23), encoded by Shewanella_baltica_S15_bc12__testmultiplegenomes.RAST.CDS.2601.
- 2-Oxoglutarate + N2-Succinyl-L-ornithine <=> L-Glutamate + N2-Succinyl-L-glutamate 5-semialdehyde in the cytosol. N2 succinyl L ornithine 2 oxoglutarate 5 aminotransferase (EC 2.6.1.13, 2.6.1.81), encoded by Shewanella_baltica_S15_bc12__testmultiplegenomes.RAST.CDS.599.
- ATP + L-Glutamate => ADP + L-Glutamate 5-phosphate in the cytosol. ATP L glutamate 5 phosphotransferase (EC 2.7.2.11), encoded by Shewanella_baltica_S15_bc12__testmultiplegenomes.RAST.CDS.975 or Shewanella_baltica_S15_bc12__testmultiplegenomes.RAST.CDS.4620.
- H+ + NADPH + L-Glutamate 5-phosphate => Phosphate + NADP+ + L-Glutamate 5-semialdehyde in the cytosol. L glutamate 5 semialdehyde NADP plus 5 oxidoreductase phosphorylating (EC 1.2.1.41), encoded by Shewanella_baltica_S15_bc12__testmultiplegenomes.RAST.CDS.976 or Shewanella_baltica_S15_bc12__testmultiplegenomes.RAST.CDS.4621.
- H2O + NAD+ + L-Glutamate 5-semialdehyde => 2 H+ + NADH + L-Glutamate in the cytosol. L Glutamate 5 semialdehyde NAD plus oxidoreductase (EC 1.2.1.88, 1.5.1.12), encoded by Shewanella_baltica_S15_bc12__testmultiplegenomes.RAST.CDS.3642.
- L-Glutamate + Acetyl-CoA => H+ + CoA + N-Acetyl-L-glutamate in the cytosol. acetyl CoA L glutamate N acetyltransferase (EC 2.3.1.1), encoded by Shewanella_baltica_S15_bc12__testmultiplegenomes.RAST.CDS.4241 or (Shewanella_baltica_S15_bc12__testmultiplegenomes.RAST.CDS.1915 or Shewanella_baltica_S15_bc12__testmultiplegenomes.RAST.CDS.1456 or Shewanella_baltica_S15_bc12__testmultiplegenomes.RAST.CDS.2889 or Shewanella_baltica_S15_bc12__testmultiplegenomes.RAST.CDS.1678 or Shewanella_baltica_S15_bc12__testmultiplegenomes.RAST.CDS.3672 or Shewanella_baltica_S15_bc12__testmultiplegenomes.RAST.CDS.836 or Shewanella_baltica_S15_bc12__testmultiplegenomes.RAST.CDS.759 or Shewanella_baltica_S15_bc12__testmultiplegenomes.RAST.CDS.3559 or Shewanella_baltica_S15_bc12__testmultiplegenomes.RAST.CDS.830 or Shewanella_baltica_S15_bc12__testmultiplegenomes.RAST.CDS.4427 or Shewanella_baltica_S15_bc12__testmultiplegenomes.RAST.CDS.1382 or Shewanella_baltica_S15_bc12__testmultiplegenomes.RAST.CDS.1919 or Shewanella_baltica_S15_bc12__testmultiplegenomes.RAST.CDS.2615 or Shewanella_baltica_S15_bc12__testmultiplegenomes.RAST.CDS.175 or Shewanella_baltica_S15_bc12__testmultiplegenomes.RAST.CDS.1275).
- ATP + N-Acetyl-L-glutamate <=> ADP + N-Acetyl-L-glutamyl 5-phosphate in the cytosol. ATP N acetyl L glutamate 5 phosphotransferase (EC 2.7.2.8), encoded by Shewanella_baltica_S15_bc12__testmultiplegenomes.RAST.CDS.249.
- H+ + NADPH + N-Acetyl-L-glutamyl 5-phosphate => Phosphate + NADP+ + N-Acetyl-L-glutamate 5-semialdehyde in the cytosol. N acetyl L glutamate 5 semialdehyde NADP plus 5 oxidoreductase phosphrylating (EC 1.2.1.38), encoded by Shewanella_baltica_S15_bc12__testmultiplegenomes.RAST.CDS.248.
- H2O + N2-Succinyl-L-glutamate <=> L-Glutamate + Succinate in the cytosol. N succinyl L glutamate amidohydrolase (EC 3.5.1.96), encoded by Shewanella_baltica_S15_bc12__testmultiplegenomes.RAST.CDS.2176.
- H2O + Gamma-glutamyl-gamma aminobutyric acid <=> L-Glutamate + 4-Aminobutanoate in the cytosol. 4 Glutamylaminobutanoate amidohydrolase (EC 3.5.1.94), encoded by Shewanella_baltica_S15_bc12__testmultiplegenomes.RAST.CDS.3341.
- L-Glutamate 5-semialdehyde => H2O + H+ + 1-Pyrroline-5-carboxylate in the cytosol. R03314, encoded by unknown gene.
- NAD+ + L-Proline <=> 2 H+ + NADH + 1-Pyrroline-5-carboxylate in the cytosol. L Proline NAD plus 5 oxidoreductase (EC 1.5.1.2), encoded by Shewanella_baltica_S15_bc12__testmultiplegenomes.RAST.CDS.1357.
- NADP+ + L-Proline <=> 2 H+ + NADPH + 1-Pyrroline-5-carboxylate in the cytosol. L Proline NADP plus 5 oxidoreductase (EC 1.5.1.2), encoded by Shewanella_baltica_S15_bc12__testmultiplegenomes.RAST.CDS.1357.
- FAD + L-Proline <=> FADH2 + 1-Pyrroline-5-carboxylate in the cytosol. Proline dehydrogenase (EC 1.5.99.8), encoded by Shewanella_baltica_S15_bc12__testmultiplegenomes.RAST.CDS.3642.
- H2O + NAD+ + N2-Succinyl-L-glutamate 5-semialdehyde => 2 H+ + NADH + N2-Succinyl-L-glutamate in the cytosol. N succinyl L glutamate 5 semialdehyde NAD plus oxidoreductase (EC 1.2.1.-, 1.2.1.71), encoded by Shewanella_baltica_S15_bc12__testmultiplegenomes.RAST.CDS.601.
- O2 + 2-Oxoglutarate + L-Proline => CO2 + Succinate + Trans 4 Hydroxy L proline in the cytosol. L Proline 2 oxoglutarate oxygen oxidoreductase 4 hydroxylating (EC 1.14.11.2, 1.14.11.57), encoded by Shewanella_baltica_S15_bc12__testmultiplegenomes.RAST.CDS.4385.
- Carbamoyl phosphate + Ornithine => H+ + Phosphate + L-Citrulline in the cytosol. Carbamoyl phosphate L ornithine carbamoyltransferase (EC 2.1.3.3), encoded by Shewanella_baltica_S15_bc12__testmultiplegenomes.RAST.CDS.250.
- H2O + NADP+ + 4-Aminobutanal => 2 H+ + NADPH + 4-Aminobutanoate in the cytosol. 4 Aminobutyraldehyde NAD plus oxidoreductase (EC 1.2.1.3), encoded by Shewanella_baltica_S15_bc12__testmultiplegenomes.RAST.CDS.3506 or Shewanella_baltica_S15_bc12__testmultiplegenomes.RAST.CDS.4416.
- H2O + NAD+ + 4-Aminobutanal => 2 H+ + NADH + 4-Aminobutanoate in the cytosol. 4 aminobutanal NAD plus 1 oxidoreductase (EC 1.2.1.-, 1.2.1.19, 1.2.1.3), encoded by Shewanella_baltica_S15_bc12__testmultiplegenomes.RAST.CDS.3506 or Shewanella_baltica_S15_bc12__testmultiplegenomes.RAST.CDS.4416.
- H2O + H+ + Creatinine <=> Ammonium + methhydntn in the cytosol. Creatinine iminohydrolase (EC 3.5.4.1, 3.5.4.21), encoded by Shewanella_baltica_S15_bc12__testmultiplegenomes.RAST.CDS.1305.
- H2O + NAD+ + Gamma-glutamyl-gamma-butyraldehyde => 2 H+ + NADH + Gamma-glutamyl-gamma aminobutyric acid in the cytosol. R07417 (EC 1.2.1.-), encoded by Shewanella_baltica_S15_bc12__testmultiplegenomes.RAST.CDS.3354.
- H2O + NADP+ + Gamma-glutamyl-gamma-butyraldehyde => 2 H+ + NADPH + Gamma-glutamyl-gamma aminobutyric acid in the cytosol. R07418 (EC 1.2.1.-), encoded by Shewanella_baltica_S15_bc12__testmultiplegenomes.RAST.CDS.3354.

Genes: Shewanella_baltica_S15_bc12__testmultiplegenomes.RAST.CDS.7, Shewanella_baltica_S15_bc12__testmultiplegenomes.RAST.CDS.975, Shewanella_baltica_S15_bc12__testmultiplegenomes.RAST.CDS.4620, Shewanella_baltica_S15_bc12__testmultiplegenomes.RAST.CDS.3642, Shewanella_baltica_S15_bc12__testmultiplegenomes.RAST.CDS.4241, Shewanella_baltica_S15_bc12__testmultiplegenomes.RAST.CDS.1915, Shewanella_baltica_S15_bc12__testmultiplegenomes.RAST.CDS.1456, Shewanella_baltica_S15_bc12__testmultiplegenomes.RAST.CDS.2889, Shewanella_baltica_S15_bc12__testmultiplegenomes.RAST.CDS.1678, Shewanella_baltica_S15_bc12__testmultiplegenomes.RAST.CDS.3672, Shewanella_baltica_S15_bc12__testmultiplegenomes.RAST.CDS.836, Shewanella_baltica_S15_bc12__testmultiplegenomes.RAST.CDS.759, Shewanella_baltica_S15_bc12__testmultiplegenomes.RAST.CDS.3559, Shewanella_baltica_S15_bc12__testmultiplegenomes.RAST.CDS.830, Shewanella_baltica_S15_bc12__testmultiplegenomes.RAST.CDS.4427, Shewanella_baltica_S15_bc12__testmultiplegenomes.RAST.CDS.1382, Shewanella_baltica_S15_bc12__testmultiplegenomes.RAST.CDS.1919, Shewanella_baltica_S15_bc12__testmultiplegenomes.RAST.CDS.2615, Shewanella_baltica_S15_bc12__testmultiplegenomes.RAST.CDS.175, Shewanella_baltica_S15_bc12__testmultiplegenomes.RAST.CDS.1275, Shewanella_baltica_S15_bc12__testmultiplegenomes.RAST.CDS.2176, Shewanella_baltica_S15_bc12__testmultiplegenomes.RAST.CDS.1870, Shewanella_baltica_S15_bc12__testmultiplegenomes.RAST.CDS.291, Shewanella_baltica_S15_bc12__testmultiplegenomes.RAST.CDS.4155, Shewanella_baltica_S15_bc12__testmultiplegenomes.RAST.CDS.600, Shewanella_baltica_S15_bc12__testmultiplegenomes.RAST.CDS.1357, Shewanella_baltica_S15_bc12__testmultiplegenomes.RAST.CDS.4385, Shewanella_baltica_S15_bc12__testmultiplegenomes.RAST.CDS.250, Shewanella_baltica_S15_bc12__testmultiplegenomes.RAST.CDS.1182, Shewanella_baltica_S15_bc12__testmultiplegenomes.RAST.CDS.3506, Shewanella_baltica_S15_bc12__testmultiplegenomes.RAST.CDS.4416, Shewanella_baltica_S15_bc12__testmultiplegenomes.RAST.CDS.249, Shewanella_baltica_S15_bc12__testmultiplegenomes.RAST.CDS.1305, Shewanella_baltica_S15_bc12__testmultiplegenomes.RAST.CDS.976, Shewanella_baltica_S15_bc12__testmultiplegenomes.RAST.CDS.4621, Shewanella_baltica_S15_bc12__testmultiplegenomes.RAST.CDS.248, Shewanella_baltica_S15_bc12__testmultiplegenomes.RAST.CDS.2601, Shewanella_baltica_S15_bc12__testmultiplegenomes.RAST.CDS.599, Shewanella_baltica_S15_bc12__testmultiplegenomes.RAST.CDS.601, Shewanella_baltica_S15_bc12__testmultiplegenomes.RAST.CDS.3340, Shewanella_baltica_S15_bc12__testmultiplegenomes.RAST.CDS.3354, Shewanella_baltica_S15_bc12__testmultiplegenomes.RAST.CDS.3341

Subsystem: Arginine and proline metabolism